One carbon pool by folate - Vibrio sp. J383
KEGG pathway viz00670
Organism: Vibrio sp. J383 (Prokaryotes > Bacteria > other Gammaproteobacteria > Vibrio)
Genes are placed on KEGG's reference pathway by orthology. The organism may not use every step.
Only part of this genome's gene assignments is listed here.
Class: Metabolism > Metabolism of cofactors and vitamins

Betaine biosynthesis, choline => betaine (module M00555, complete in this genome):
Step 1: Choline => Betaine aldehyde. Choline + Acceptor <=> Betaine aldehyde + Reduced acceptor (R01025, EC 1.1.99.1). Catalysed by choline dehydrogenase: betA (M4S28_19060).
Step 2: Betaine aldehyde => Betaine. Betaine aldehyde + NAD+ + H2O <=> Betaine + NADH + 2 H+ (R02565, EC 1.2.1.8). Catalysed by betaine-aldehyde dehydrogenase: betB (M4S28_19055). Alternatively: Betaine aldehyde + NADP+ + H2O <=> Betaine + NADPH + 2 H+ (R02566, EC 1.2.1.8). Catalysed by betaine-aldehyde dehydrogenase: betB.

C1-unit interconversion, prokaryotes (module M00140, partly present):
Step 1: Tetrahydrofolate <=> 5,10-Methylenetetrahydrofolate. 5,10-Methylenetetrahydrofolate + Glycine + H2O <=> Tetrahydrofolate + L-Serine (R00945, EC 2.1.2.1). Catalysed by glycine hydroxymethyltransferase: M4S28_13720.
Step 2: 5,10-Methylenetetrahydrofolate <=> 5,10-Methenyltetrahydrofolate. 5,10-Methylenetetrahydrofolate + NADP+ <=> 5,10-Methenyltetrahydrofolate + NADPH (R01220, EC 1.5.1.5). Catalysed by methylenetetrahydrofolate dehydrogenase (NADP+) / methenyltetrahydrofolate cyclohydrolase: folD (M4S28_12915).
Step 3: 5,10-Methenyltetrahydrofolate <=> 10-Formyltetrahydrofolate. 5,10-Methenyltetrahydrofolate + H2O <=> 10-Formyltetrahydrofolate + H+ (R01655, EC 3.5.4.9). Catalysed by methylenetetrahydrofolate dehydrogenase (NADP+) / methenyltetrahydrofolate cyclohydrolase: folD.
Step 4: 10-Formyltetrahydrofolate <=> Tetrahydrofolate. Reaction R00943.

Further reactions:
* L-Methionine => S-Adenosyl-L-methionine. Orthophosphate + Diphosphate + S-Adenosyl-L-methionine <=> ATP + L-Methionine + H2O (R00177, EC 2.5.1.6). Catalysed by S-adenosylmethionine synthetase: metK (M4S28_15220).
* 5-Methyltetrahydrofolate <=> Tetrahydrofolate. 5-Methyltetrahydrofolate + L-Homocysteine <=> Tetrahydrofolate + L-Methionine (R00946, EC 2.1.1.13). Catalysed by 5-methyltetrahydrofolate--homocysteine methyltransferase: metH (M4S28_02865).
* Tetrahydrofolate <=> 5,10-Methylenetetrahydrofolate. [Protein]-S8-aminomethyldihydrolipoyllysine + Tetrahydrofolate <=> Dihydrolipoylprotein + 5,10-Methylenetetrahydrofolate + Ammonia (R04125, EC 2.1.2.10). Catalysed by glycine cleavage system T protein (aminomethyltransferase): gcvT (M4S28_23610).
* Dihydrofolate <=> Tetrahydrofolate. Tetrahydrofolate + NAD+ <=> Dihydrofolate + NADH + H+ (R00936, EC 1.5.1.3). Catalysed by dihydrofolate reductase: folA (M4S28_03115); dihydromonapterin reductase / dihydrofolate reductase: folM (M4S28_07855).
* Dihydrofolate <=> Tetrahydrofolate. Tetrahydrofolate + NADP+ <=> Dihydrofolate + NADPH + H+ (R00939, EC 1.5.1.3). Catalysed by dihydrofolate reductase: folA; dihydromonapterin reductase / dihydrofolate reductase: folM.
* 5,10-Methylenetetrahydrofolate => 5-Methyltetrahydrofolate. 5-Methyltetrahydrofolate + NAD+ <=> 5,10-Methylenetetrahydrofolate + NADH + H+ (R07168, EC 1.5.1.54). Catalysed by methylenetetrahydrofolate reductase (NADH): metF (M4S28_16370).
* 5,10-Methenyltetrahydrofolate => Folinic acid. Folinic acid <=> 5,10-Methenyltetrahydrofolate + H2O (R02300, EC 2.1.2.10). Catalysed by glycine cleavage system T protein (aminomethyltransferase): gcvT.
* 5,10-Methenyltetrahydrofolate => Tetrahydrofolate. 5'-Phosphoribosylglycinamide + 5,10-Methenyltetrahydrofolate + H2O <=> 5'-Phosphoribosyl-N-formylglycinamide + Tetrahydrofolate (R04326, EC 2.1.2.2). Catalysed by phosphoribosylglycinamide formyltransferase 1: purN (M4S28_13450).
* 10-Formyltetrahydrofolate => Tetrahydrofolate. 10-Formyltetrahydrofolate + H2O <=> Formate + Tetrahydrofolate (R00944, EC 3.5.1.10). Catalysed by formyltetrahydrofolate deformylase: purU (M4S28_13000).
* 10-Formyltetrahydrofolate <=> Tetrahydrofolate. 10-Formyltetrahydrofolate + 5'-Phosphoribosylglycinamide <=> Tetrahydrofolate + 5'-Phosphoribosyl-N-formylglycinamide (R04325, EC 2.1.2.2). Catalysed by phosphoribosylglycinamide formyltransferase 1: purN.
* 10-Formyltetrahydrofolate <=> Tetrahydrofolate. 10-Formyltetrahydrofolate + 1-(5'-Phosphoribosyl)-5-amino-4-imidazolecarboxamide <=> Tetrahydrofolate + 1-(5'-Phosphoribosyl)-5-formamido-4-imidazolecarboxamide (R04560, EC 2.1.2.3). Catalysed by phosphoribosylaminoimidazolecarboxamide formyltransferase / IMP cyclohydrolase: purH (M4S28_00310).
* Folate => Tetrahydrofolate. Tetrahydrofolate + 2 NAD+ <=> Folate + 2 NADH + 2 H+ (R00937, EC 1.5.1.3). Catalysed by dihydrofolate reductase: folA.
* Folate => Tetrahydrofolate. Tetrahydrofolate + 2 NADP+ <=> Folate + 2 NADPH + 2 H+ (R00940, EC 1.5.1.3). Catalysed by dihydrofolate reductase: folA.
* Folate <=> Dihydrofolate. Dihydrofolate + NAD+ <=> Folate + NADH + H+ (R02235, EC 1.5.1.3). Catalysed by dihydrofolate reductase: folA.
* Folate <=> Dihydrofolate. Dihydrofolate + NADP+ <=> Folate + NADPH + H+ (R02236, EC 1.5.1.3). Catalysed by dihydrofolate reductase: folA.

Other genes on the map:
* gcvH (M4S28_23625): glycine cleavage system H protein [K02437]

Modules complete in this genome:
* Betaine biosynthesis, choline => betaine (M00555)
